De Novo Triacylglycerol Biosynthesis TG(20:4(5Z,8Z,11Z,14Z)/18:2(9Z,12Z)/18:4(6Z,9Z,12Z,15Z)) (SMP0024866, PW025741)

Organism: Homo sapiens
Category: Metabolic

Reactions and transport
1. NADH + Dihydroxyacetone phosphate + Hydrogen Ion => NAD + Glycerol 3-phosphate; catalyst: Glycerol-3-phosphate dehydrogenase [NAD(+)], cytoplasmic (GPD1)
2. Arachidonyl-CoA + Glycerol 3-phosphate => Coenzyme A + LPA(20:4(5Z,8Z,11Z,14Z)/0:0); catalyst: Glycerol-3-phosphate acyltransferase 1, mitochondrial (GPAM)
3. Linoleoyl-CoA + LPA(20:4(5Z,8Z,11Z,14Z)/0:0) => Coenzyme A + PA(20:4(5Z,8Z,11Z,14Z)/18:2(9Z,12Z)); catalyst: 1-acyl-sn-glycerol-3-phosphate acyltransferase alpha (AGPAT1)
4. PA(20:4(5Z,8Z,11Z,14Z)/18:2(9Z,12Z)) + Water => DG(20:4(5Z,8Z,11Z,14Z)/18:2(9Z,12Z)/0:0) + Phosphate; catalyst: Phosphatidate phosphatase LPIN1 (LPIN1)
5. DG(20:4(5Z,8Z,11Z,14Z)/18:2(9Z,12Z)/0:0) + Stearidonoyl-CoA => Coenzyme A + TG(20:4(5Z,8Z,11Z,14Z)/18:2(9Z,12Z)/18:4(6Z,9Z,12Z,15Z)); catalyst: Diacylglycerol O-acyltransferase 1 (DGAT1)

Linked pathways
Glycolysis via Dihydroxyacetone phosphate

Proteins
Glycerol-3-phosphate acyltransferase 1, mitochondrial (GPAM, Q9HCL2); Glycerol-3-phosphate dehydrogenase [NAD(+)], cytoplasmic (GPD1, P21695); 1-acyl-sn-glycerol-3-phosphate acyltransferase alpha (AGPAT1, Q99943); Diacylglycerol O-acyltransferase 1 (DGAT1, O75907); Phosphatidate phosphatase LPIN1 (LPIN1, Q14693)

Metabolites
Arachidonyl-CoA; Coenzyme A; DG(20:4(5Z,8Z,11Z,14Z)/18:2(9Z,12Z)/0:0); Dihydroxyacetone phosphate; Glycerol 3-phosphate; Hydrogen Ion; LPA(20:4(5Z,8Z,11Z,14Z)/0:0); Linoleoyl-CoA; NAD; NADH; PA(20:4(5Z,8Z,11Z,14Z)/18:2(9Z,12Z)); Phosphate; Stearidonoyl-CoA; TG(20:4(5Z,8Z,11Z,14Z)/18:2(9Z,12Z)/18:4(6Z,9Z,12Z,15Z)); Water

Description
A triglyceride (TG, triacylglycerol, TAG, or triacylglyceride) is an ester derived from glycerol and three fatty acids. Triglycerides are the main constituents of body fat in humans and other animals, as well as vegetable fat. They are also present in the blood to enable the bidirectional transference of adipose fat and blood glucose from the liver, and are a major component of human skin oils. (Wikipedia) De novo biosynthesis of triglycerides is also known as the phosphatidic acid pathway, and it is mainly associated with the liver and adipose tissue. All membrane-localized enzymes are coloured dark green in the image. First, dihydroxyacetone phosphate (or glycerone phosphate) from glycolysis is used by the cytosolic enzyme glycerol-3-phosphate dehydrogenase [NAD(+)] to synthesize sn-glycerol 3-phosphate. Second, the mitochondrial outer membrane enzyme glycerol-3-phosphate acyltransferase esterifies an acyl-group to the sn-1 position of sn-glycerol 3-phosphate to form 1-acyl-sn-glycerol 3-phosphate (lysophosphatidic acid or LPA). The next three steps are localized to the endoplasmic reticulum membrane. The enzyme 1-acyl-sn-glycerol-3-phosphate acyltransferase converts LPA into phosphatidic acid (1,2-diacyl-sn-glycerol 3-phosphate) by esterifying an acyl-group to the sn-2 position of the glycerol backbone. Next, magnesium-dependent phosphatidate phosphatase catalyzes the conversion of phosphatidic acid into diacylglycerol. Last, the enzyme diacylglycerol O-acyltransferase synthesizes triacylglycerol from diacylglycerol and a fatty acyl-CoA.

References
PMID 18238778, PMID 21873652, PMID 16214399, PMID 8944226, PMID 24549054, PMID 7772607, PMID 14702039, PMID 17974005